Valine, leucine, and isoleucine metabolism in Clostridium pasteurianum BC1
Subsystem of EMBL GEMs Clostridium pasteurianum BC1, a genome-scale metabolic model of Clostridium pasteurianum BC1. It holds 16 reactions and 14 genes.
The model file names no subsystems; reactions are grouped by the subsystem or pathway that their identifiers have in BiGG, VMH, KEGG or MetaCyc, so a group may be only a fragment of its pathway.

1. Acetolactate synthase, EC 2.2.1.6
   H+ + 2 Pyruvate -> (S)-2-Acetolactate + CO2  (cytosol)
   Genes: WP_015615407.1 or (WP_015614608.1 and WP_015614609.1)

2. Ketol-acid reductoisomerase (2,3-dihydroxy-3-methylbutanoate), EC 1.1.1.86
   (R)-2,3-Dihydroxy-3-methylbutanoate + NADP+ <-> (S)-2-Acetolactate + H+ + NADPH  (cytosol)
   Genes: WP_015615408.1

3. Dihydroxy-acid dehydratase (2,3-dihydroxy-3-methylbutanoate), EC 4.2.1.9
   (R)-2,3-Dihydroxy-3-methylbutanoate -> 3-Methyl-2-oxobutanoate + H2O  (cytosol)
   Genes: WP_015613881.1 or WP_015617814.1

4. 2-isopropylmalate synthase, EC 2.3.3.13
   3-Methyl-2-oxobutanoate + Acetyl-CoA + H2O -> 3-Carboxy-3-hydroxy-4-methylpentanoate + CoA + H+  (cytosol)
   Genes: WP_015614983.1 or WP_041710978.1

5. 2-isopropylmalate hydratase, EC 4.2.1.33
   2-Isopropylmaleate + H2O <-> 3-Carboxy-3-hydroxy-4-methylpentanoate  (cytosol)
   Genes: WP_015615410.1 and WP_041711412.1

6. Valine transaminase, EC 2.6.1.6
   2-Oxoglutarate + L-Valine <-> 3-Methyl-2-oxobutanoate + L-Glutamate  (cytosol)
   Genes: WP_015616104.1 or WP_015617733.1

7. Isoleucine transaminase, EC 2.6.1.42
   2-Oxoglutarate + L-Isoleucine <-> (S)-3-Methyl-2-oxopentanoate + L-Glutamate  (cytosol)
   Genes: WP_015616104.1 or WP_015617733.1

8. Leucine transaminase, EC 2.6.1.67
   2-Oxoglutarate + L-Leucine <-> 4-Methyl-2-oxopentanoate + L-Glutamate  (cytosol)
   Genes: WP_015616104.1 or WP_015617733.1

9. Leucine transaminase (irreversible), EC 2.6.1.67
   4-Methyl-2-oxopentanoate + L-Glutamate -> 2-Oxoglutarate + L-Leucine  (cytosol)
   Genes: WP_015617733.1

10. 3-isopropylmalate dehydrogenase, EC 1.1.1.85
   3-Carboxy-2-hydroxy-4-methylpentanoate + NAD+ -> 3-Carboxy-4-methyl-2-oxopentanoate + H+ + NADH  (cytosol)
   Genes: WP_015615411.1

11. 2-Oxo-4-methyl-3-carboxypentanoate decarboxylation, EC 1.1.1.85
   3-Carboxy-4-methyl-2-oxopentanoate + H+ -> 4-Methyl-2-oxopentanoate + CO2  (cytosol)
   Genes: none (spontaneous)

12. 3-isopropylmalate dehydratase, EC 4.2.1.33
   3-Carboxy-2-hydroxy-4-methylpentanoate <-> 2-Isopropylmaleate + H2O  (cytosol)
   Genes: WP_015615410.1 and WP_041711412.1

13. L-threonine deaminase, EC 4.3.1.19
   L-Threonine -> 2-Oxobutanoate + Ammonium  (cytosol)
   Genes: WP_015614906.1

14. 2-aceto-2-hydroxybutanoate synthase, EC 2.2.1.6
   2-Oxobutanoate + H+ + Pyruvate -> (S)-2-Aceto-2-hydroxybutanoate + CO2  (cytosol)
   Genes: WP_015614608.1 and WP_015614609.1

15. Ketol-acid reductoisomerase (2-Acetolactate), EC 1.1.1.86
   (S)-2-Aceto-2-hydroxybutanoate + H+ + NADPH <-> (R)-2,3-Dihydroxy-3-methylpentanoate + NADP+  (cytosol)
   Genes: WP_015615408.1

16. Dihydroxy-acid dehydratase (2,3-dihydroxy-3-methylpentanoate), EC 4.2.1.9
   (R)-2,3-Dihydroxy-3-methylpentanoate -> (S)-3-Methyl-2-oxopentanoate + H2O  (cytosol)
   Genes: WP_015613881.1 or WP_015617814.1

Genes: WP_015614608.1, WP_015614609.1, WP_015615407.1, WP_015613881.1, WP_015617814.1, WP_015616104.1, WP_015617733.1, WP_015615411.1, WP_015615410.1, WP_041711412.1, WP_015614983.1, WP_041710978.1, WP_015615408.1, WP_015614906.1